BOFsensitivity_Yl (jdtibochab/sensitivityAnalysis): Folate biosynthesis
Organism: an organism or community that the file does not name
18 reactions and 12 genes.

1. 10-Formyltetrahydrofolate:L-glutamate ligase (ADP-forming), EC 6.3.2.17
   10-Formyltetrahydrofolate + ATP + L-Glutamate -> 10-Formyltetrahydrofolyl L-glutamate + ADP + Phosphate  (mitochondrion)
   Genes: (genemark_Scaffold_89-abinit-gene-0.34) or (maker_Scaffold_2187-snap-gene-0.47)

2. chorismate:L-glutamine aminotransferase, EC 2.6.1.85
   chorismate + L-Glutamine -> 4-Amino-4-deoxychorismate + L-Glutamate  (cytosol)
   Genes: genemark_Scaffold_325-abinit-gene-0.38

3. 4-amino-4-deoxychorismate pyruvate-lyase, EC 4.1.3.38
   4-Amino-4-deoxychorismate -> 4-Aminobenzoate + H+ + Pyruvate  (cytosol)
   Genes: augustus_masked_Scaffold_1048-abinit-gene-0.1

4. 2-Amino-4-hydroxy-6-hydroxymethyl-7,8-dihydropteridine:4-aminobenzoate 2-amino-4-hydroxydihydropteridine-6-methenyltransferase
   2-Amino-4-hydroxy-6-hydroxymethyl-7,8-dihydropteridine + 4-Aminobenzoate -> Dihydropteroate + H2O  (cytosol)

5. 7,8-dihydropteroate:L-glutamate ligase (ADP-forming), EC 6.3.2.12, 6.3.2.17
   ATP + Dihydropteroate + L-Glutamate -> ADP + 7,8-Dihydrofolate + H+ + Phosphate  (cytosol)
   Genes: (maker_Scaffold_2187-snap-gene-0.47) or (genemark_Scaffold_89-abinit-gene-0.34)

6. 2-Amino-4-hydroxy-6-hydroxymethyl-7,8-dihydropteridine-diphosphate:4-aminobenzoate 2-amino-4-hydroxydihydropteridine-6-methenyltransferase, EC 2.5.1.15
   2-Amino-7,8-dihydro-4-hydroxy-6-(diphosphooxymethyl)pteridine + 4-Aminobenzoate -> Dihydropteroate + H+ + Diphosphate  (cytosol)

7. 10-Formyltetrahydrofolate:L-glutamate ligase (ADP-forming), EC 6.3.2.17
   10-Formyltetrahydrofolate + ATP + L-Glutamate -> 10-Formyltetrahydrofolyl L-glutamate + ADP + Phosphate  (cytosol)
   Genes: (maker_Scaffold_2187-snap-gene-0.47) or (genemark_Scaffold_89-abinit-gene-0.34)

8. Tetrahydrofolate:L-glutamate gamma-ligase (ADP-forming), EC 6.3.2.17
   ATP + L-Glutamate + 5,6,7,8-Tetrahydrofolate -> ADP + Phosphate + Tetrahydrofolyl-[Glu](2)  (cytosol)
   Genes: (maker_Scaffold_2187-snap-gene-0.47) or (genemark_Scaffold_89-abinit-gene-0.34)

9. gamma-glutamyl hydrolase, EC 3.4.17.11
   H2O + Tetrahydrofolyl-[Glu](2) -> L-Glutamate + H+ + 5,6,7,8-Tetrahydrofolate  (cytosol)
   Genes: (maker_Scaffold_1600-augustus-gene-0.4) or (maker_Scaffold_374-snap-gene-0.188)

10. Dihydrofolate:NAD+ oxidoreductase, EC 1.5.1.3
   Folate + H+ + NADH -> 7,8-Dihydrofolate + NAD+  (cytosol)
   Genes: maker_Scaffold_2594-augustus-gene-0.16

11. GTP 7,8-8,9-dihydrolase, EC 3.5.4.16
   GTP + H2O -> 2-Amino-4-hydroxy-6-(erythro-1,2,3-trihydroxypropyl)dihydropteridinetriphosphate + Formate + 2 H+  (cytosol)
   Genes: augustus_masked_Scaffold_899-abinit-gene-0.23

12. 2-Amino-4-hydroxy-6-(erythro-1,2,3-trihydroxypropyl) dihydropteridine triphosphate phosphohydrolase (alkaline optimum), EC 3.1.3.1
   2-Amino-4-hydroxy-6-(erythro-1,2,3-trihydroxypropyl)dihydropteridinetriphosphate + 3 H2O -> 2-Amino-4-hydroxy-6-(D-erythro-1,2,3-trihydroxypropyl)-7,8-dihydropteridine + H+ + 3 Phosphate  (cytosol)
   Genes: maker_Scaffold_37-snap-gene-0.50

13. 2-Amino-4-hydroxy-6-(D-erythro-1,2,3-trihydroxypropyl)-7,8-dihydropteridine glycolaldehyde-lyase
   2-Amino-4-hydroxy-6-(D-erythro-1,2,3-trihydroxypropyl)-7,8-dihydropteridine <-> 2-Amino-4-hydroxy-6-hydroxymethyl-7,8-dihydropteridine + Glycolaldehyde  (cytosol)
   Genes: maker_Scaffold_1351-augustus-gene-0.52

14. ATP:2-amino-4-hydroxy-6-hydroxymethyl-7,8-dihydropteridine 6'-pyrophosphotransferase
   2-Amino-4-hydroxy-6-hydroxymethyl-7,8-dihydropteridine + ATP -> 2-Amino-7,8-dihydro-4-hydroxy-6-(diphosphooxymethyl)pteridine + AMP  (cytosol)
   Genes: GL433872.1.18

15. Dihydroneopterin triphosphate pyrophosphatase, EC 3.6.1.67
   2-Amino-4-hydroxy-6-(erythro-1,2,3-trihydroxypropyl)dihydropteridinetriphosphate + H2O -> Dihydroneopterin phosphate + Diphosphate  (cytosol)
   Genes: maker_Scaffold_58-snap-gene-0.59

16. Dihydroneopterin monophosphate dephosphorylase, EC 3.6.1, 3.6.1.-
   Dihydroneopterin phosphate + H2O -> 2-Amino-4-hydroxy-6-(D-erythro-1,2,3-trihydroxypropyl)-7,8-dihydropteridine + Phosphate  (cytosol)
   Genes: maker_Scaffold_58-snap-gene-0.59

17. 5,6,7,8-Tetrahydrofolate:NAD+ oxidoreductase, EC 1.5.1.3
   Folate + 2 H+ + 2 NADH -> 2 NAD+ + 5,6,7,8-Tetrahydrofolate  (cytosol)
   Genes: maker_Scaffold_2594-augustus-gene-0.16

18. 5,6,7,8-Tetrahydrofolate:NADP+ oxidoreductase, EC 1.5.1.3
   Folate + 2 H+ + 2 NADPH -> 2 NADP+ + 5,6,7,8-Tetrahydrofolate  (cytosol)
   Genes: maker_Scaffold_2594-augustus-gene-0.16